Histidine metabolism in an organism or community that the file does not name
Subsystem of ModelinRefCondition_dgdg184_6_9_12_15_c (bgoli/cbmpy-dev), a genome-scale metabolic model of an organism or community that the file does not name. It holds 10 reactions.
The model file names no subsystems; reactions are grouped by the subsystem or pathway that their identifiers have in BiGG, VMH, KEGG or MetaCyc, so a group may be only a fragment of its pathway.

1. Imidazole acetaldeyde dehydrogenase, EC 1.2.1.3
   NAD+ + H2O + Imidazole-4-acetaldehyde -> 2 H+ + NADH + Imidazole-4-acetate  (cytosol)

2. phosphoribosylpyrophosphate synthetase, EC 2.7.6.1
   ATP + alpha-D-Ribose 5-phosphate <-> H+ + AMP + 5-Phospho-alpha-D-ribose 1-diphosphate  (cytosol)

3. ATP phosphoribosyltransferase, EC 2.4.2.17
   ATP + 5-Phospho-alpha-D-ribose 1-diphosphate -> Diphosphate + 1-(5-Phosphoribosyl)-ATP  (cytosol)

4. phosphoribosyl-ATP pyrophosphatase, EC 3.6.1.31
   H2O + 1-(5-Phosphoribosyl)-ATP -> H+ + Diphosphate + 1-(5-Phosphoribosyl)-AMP  (cytosol)

5. phosphoribosyl-AMP cyclohydrolase, EC 3.5.4.19
   H2O + 1-(5-Phosphoribosyl)-AMP -> 1-(5-Phosphoribosyl)-5-[(5-phosphoribosylamino)methylideneamino]imidazole-4-carboxamide  (cytosol)

6. Imidazole-glycerol-3-phosphate synthase, EC 2.4.2.-, 4.1.3.-, 4.3.2.
   L-Glutamine + 5-[(5-phospho-1-deoxyribulos-1-ylamino)methylideneamino]-1-(5-phosphoribosyl)imidazole-4-carboxamide -> H+ + L-Glutamate + 5-Amino-1-(5-Phospho-D-ribosyl)imidazole-4-carboxamide + D-erythro-1-(Imidazol-4-yl)glycerol 3-phosphate  (cytosol)

7. imidazoleglycerol-phosphate dehydratase, EC 4.2.1.19
   D-erythro-1-(Imidazol-4-yl)glycerol 3-phosphate -> H2O + 3-(Imidazol-4-yl)-2-oxopropyl phosphate  (cytosol)

8. histidinol-phosphate transaminase, EC 2.6.1.9
   L-Glutamate + 3-(Imidazol-4-yl)-2-oxopropyl phosphate -> 2-Oxoglutarate + L-Histidinol phosphate  (cytosol)

9. histidinol-phosphatase, EC 3.1.3.15
   H2O + L-Histidinol phosphate -> Phosphate + L-Histidinol  (cytosol)

10. histidinol dehydrogenase, EC 1.1.1.23
   2 NAD+ + H2O + L-Histidinol -> 3 H+ + 2 NADH + L-Histidine  (cytosol)